Pathway: Metabolic pathways - Rhizobium rhizogenes K84 (part 9 of 10)
KEGG pathway ara01100
Organism: Rhizobium rhizogenes K84 (Prokaryotes > Bacteria > Alphaproteobacteria > Rhizobium)
Projected from a reference pathway through KEGG orthologs, so not all of it need apply to this organism.

[Further reactions]
* Formaldehyde <=> Formate. Formaldehyde + NAD+ + H2O <=> Formate + NADH + H+ (R00604, EC 1.2.1.46). Catalysed by glutathione-independent formaldehyde dehydrogenase: Arad_8050.
* S-(Hydroxymethyl)glutathione <=> S-Formylglutathione. S-(Hydroxymethyl)glutathione + NAD+ <=> S-Formylglutathione + NADH + H+ (R06983, EC 1.1.1.284). Catalysed by S-(hydroxymethyl)glutathione dehydrogenase / alcohol dehydrogenase: Arad_2510.
* S-Formylglutathione <=> Formate. S-Formylglutathione + H2O <=> Formate + Glutathione (R00527, EC 3.1.2.12). Catalysed by S-formylglutathione hydrolase: fghA (Arad_2513).
* Methylamine <=> N-Methyl-L-glutamate. Methylamine + L-Glutamate <=> Ammonia + N-Methyl-L-glutamate (R01586, EC 2.1.1.21). Catalysed by methylamine---glutamate N-methyltransferase subunit A: glxB (Arad_8362); methylamine---glutamate N-methyltransferase subunit B: glxC (Arad_8364); methylamine---glutamate N-methyltransferase subunit C: glxD (Arad_8365).
* N-Methyl-L-glutamate <=> Formaldehyde. N-Methyl-L-glutamate + Acceptor + H2O <=> L-Glutamate + Formaldehyde + Reduced acceptor (R00609, EC 1.5.99.5). Catalysed by methylglutamate dehydrogenase subunit A: soxBe (Arad_3496), soxBe (Arad_8358); methylglutamate dehydrogenase subunit B: soxDe (Arad_3494), soxDe (Arad_8357); methylglutamate dehydrogenase subunit C: soxAe (Arad_3493), soxAe (Arad_8356); methylglutamate dehydrogenase subunit D: soxGe (Arad_8355).
* Trimethylamine N-oxide <=> Dimethylamine. Trimethylamine N-oxide <=> Dimethylamine + Formaldehyde (R02512, EC 4.1.2.32). Catalysed by trimethylamine-oxide aldolase: gcvT.
* Trimethylamine <=> Trimethylamine N-oxide. Trimethylamine + NADPH + H+ + Oxygen <=> Trimethylamine N-oxide + NADP+ + H2O (R05623, EC 1.14.13.148). Catalysed by trimethylamine monooxygenase: Arad_8377.
* D-Galacturonate <=> D-Galactaro-1,5-lactone. D-Galacturonate + NAD+ <=> D-Galactaro-1,5-lactone + NADH + H+ (R10841, EC 1.1.1.203). Catalysed by uronate dehydrogenase: Arad_9474.
* Molybdoenzyme molybdenum cofactor <=> Guanylyl molybdenum cofactor. Molybdoenzyme molybdenum cofactor + GTP <=> Guanylyl molybdenum cofactor + Diphosphate (R11581, EC 2.7.7.77). Catalysed by molybdenum cofactor guanylyltransferase: mobA (Arad_2706).
* Molybdoenzyme molybdenum cofactor <=> Cytidylyl molybdenum cofactor. Molybdoenzyme molybdenum cofactor + CTP <=> Cytidylyl molybdenum cofactor + Diphosphate (R11582, EC 2.7.7.76). Catalysed by molybdenum cofactor cytidylyltransferase: selA (Arad_2558).
* Ureidoacrylate <=> Aminoacrylate. Ureidoacrylate + H2O <=> Aminoacrylate + Carbamate (R09980, EC 3.5.1.110). Catalysed by ureidoacrylate peracid hydrolase: Arad_7072.
* Dopamine <=> 3,4-Dihydroxyphenylacetaldehyde. Dopamine + H2O + Oxygen <=> 3,4-Dihydroxyphenylacetaldehyde + Ammonia + Hydrogen peroxide (R04300, EC 1.4.3.21, 1.4.3.4). Catalysed by monoamine oxidase: Arad_0120; primary-amine oxidase: Arad_9757.
* 3-Methoxytyramine <=> 3-Methoxy-4-hydroxyphenylacetaldehyde. 3-Methoxytyramine + H2O + Oxygen <=> 3-Methoxy-4-hydroxyphenylacetaldehyde + Hydrogen peroxide + Ammonia (R04890, EC 1.4.3.4). Catalysed by monoamine oxidase: Arad_0120.
* 5-Oxoproline <=> L-Glutamate. ATP + 5-Oxoproline + 2 H2O <=> ADP + Orthophosphate + L-Glutamate (R00251, EC 3.5.2.9). Catalysed by 5-oxoprolinase (ATP-hydrolysing) subunit A: Arad_7480, Arad_7494, Arad_7966, Arad_8588; 5-oxoprolinase (ATP-hydrolysing) subunit C: Arad_7479, Arad_7969.
* Propanoate <=> Propanoyl-CoA. ATP + Propanoate + CoA <=> AMP + Diphosphate + Propanoyl-CoA (R00925, EC 6.2.1.1). Catalysed by acetyl-CoA synthetase: Arad_4164, acsA.
* Propanoate <=> Propanoyl-CoA. Acetyl-CoA + Propanoate <=> Acetate + Propanoyl-CoA (R00928, EC 2.8.3.1). Catalysed by propionate CoA-transferase: Arad_8397.
* Propanoate <=> Propanoyl phosphate. ATP + Propanoate <=> ADP + Propanoyl phosphate (R01353, EC 2.7.2.1). Catalysed by acetate kinase: ackA.
* D-Tagatose 6-phosphate <=> D-Fructose 6-phosphate (R11623, EC 5.1.3.40). Catalysed by D-tagatose 6-phosphate 4-epimerase: Arad_12388, Arad_9624.
* myo-Inositol 4-phosphate <=> myo-Inositol. myo-Inositol 4-phosphate + H2O <=> myo-Inositol + Orthophosphate (R01186, EC 3.1.3.25). Catalysed by myo-inositol-1(or 4)-monophosphatase: Arad_1088, accG, suhBch, Arad_7753, Arad_9967.
* Glycerone <=> Glycerone phosphate. Phosphoenolpyruvate + Glycerone <=> Pyruvate + Glycerone phosphate (R01012, EC 2.7.1.121). Catalysed by phosphoenolpyruvate---glycerone phosphotransferase subunit DhaK: Arad_7533, Arad_7536, Arad_9240; phosphoenolpyruvate---glycerone phosphotransferase subunit DhaL: Arad_7535, Arad_7537, Arad_9241.
* 4-Aminobutyraldehyde <=> 4-Aminobutanoate. 4-Aminobutyraldehyde + NADP+ + H2O <=> 4-Aminobutanoate + NADPH + H+ (R01986, EC 1.2.1.3). Catalysed by aldehyde dehydrogenase (NAD+): Arad_12216, Arad_4484, Arad_8238, Arad_9168.
* 4-Aminobutyraldehyde <=> 4-Aminobutanoate. 4-Aminobutyraldehyde + NAD+ + H2O <=> 4-Aminobutanoate + NADH + H+ (R02549, EC 1.2.1.19, 1.2.1.3, 1.2.1.-). Catalysed by aldehyde dehydrogenase (NAD+): Arad_12216, Arad_4484, Arad_8238, Arad_9168; aminobutyraldehyde dehydrogenase: Arad_3974; 4-guanidinobutyraldehyde dehydrogenase / NAD-dependent aldehyde dehydrogenase: dhaL.
* N-Methylputrescine <=> 1-Methylpyrrolinium. N-Methylputrescine + Oxygen + H+ <=> 1-Methylpyrrolinium + Hydrogen peroxide + Ammonia (R04027, EC 1.4.3.21). Catalysed by primary-amine oxidase: Arad_9757.
* Putrescine <=> 4-Aminobutyraldehyde. Putrescine + Pyruvate <=> 4-Aminobutyraldehyde + L-Alanine (R08714, EC 2.6.1.113). Catalysed by putrescine---pyruvate transaminase: bioA (Arad_1530), bioA (Arad_9179).
* L-Noradrenaline <=> 3,4-Dihydroxymandelaldehyde. L-Noradrenaline + H2O + Oxygen <=> 3,4-Dihydroxymandelaldehyde + Ammonia + Hydrogen peroxide (R02532, EC 1.4.3.4). Catalysed by monoamine oxidase: Arad_0120.
* 3,4-Dihydroxymandelaldehyde <=> L-Adrenaline. L-Adrenaline + H2O + Oxygen <=> 3,4-Dihydroxymandelaldehyde + Methylamine + Hydrogen peroxide (R02919, EC 1.4.3.4). Catalysed by monoamine oxidase: Arad_0120.
* L-Metanephrine <=> 3-Methoxy-4-hydroxyphenylglycolaldehyde. L-Metanephrine + H2O + Oxygen <=> 3-Methoxy-4-hydroxyphenylglycolaldehyde + Hydrogen peroxide + Methylamine (R04894, EC 1.4.3.4). Catalysed by monoamine oxidase: Arad_0120.
* 3,4-Dihydroxymandelaldehyde <=> 3,4-Dihydroxyphenylethyleneglycol. 3,4-Dihydroxyphenylethyleneglycol + NAD+ <=> 3,4-Dihydroxymandelaldehyde + NADH + H+ (R04880, EC 1.1.1.1). Catalysed by alcohol dehydrogenase: Arad_1406; S-(hydroxymethyl)glutathione dehydrogenase / alcohol dehydrogenase: Arad_2510; alcohol dehydrogenase, propanol-preferring: adhA2.
* L-Normetanephrine <=> 3-Methoxy-4-hydroxyphenylglycolaldehyde. L-Normetanephrine + H2O + Oxygen <=> 3-Methoxy-4-hydroxyphenylglycolaldehyde + Ammonia + Hydrogen peroxide (R04893, EC 1.4.3.4). Catalysed by monoamine oxidase: Arad_0120.
* Creatinine <=> Creatine. Creatinine + H2O <=> Creatine (R01884, EC 3.5.2.10). Catalysed by creatinine amidohydrolase: Arad_3523, Arad_3902, Arad_7365.
* Creatinine <=> N-Methylhydantoin. Creatinine + H2O <=> N-Methylhydantoin + Ammonia (R02922, EC 3.5.4.21). Catalysed by cytosine/creatinine deaminase: codAb, codAch2.
* N-Methylhydantoin <=> N-Carbamoylsarcosine. ATP + N-Methylhydantoin + 2 H2O <=> ADP + Orthophosphate + N-Carbamoylsarcosine (R03187, EC 3.5.2.14). Catalysed by N-methylhydantoinase A: Arad_7522, Arad_8102, Arad_8280; N-methylhydantoinase B: Arad_7521, Arad_8103, Arad_8279.
* L-Glutamate 5-semialdehyde <=> L-Glutamate. L-Glutamate 5-semialdehyde + NAD+ + H2O <=> L-Glutamate + NADH + H+ (R00245, EC 1.2.1.88). Catalysed by RHH-type transcriptional regulator, proline utilization regulon repressor / proline dehydrogenase / delta 1-pyrroline-5-carboxylate dehydrogenase: putA.
* 3'-Phosphoadenylyl sulfate <=> Adenylyl sulfate. 3'-Phosphoadenylyl sulfate + H2O <=> Adenylyl sulfate + Orthophosphate (R00508, EC 3.1.3.7). Catalysed by 3'(2'), 5'-bisphosphate nucleotidase: pssB (Arad_3497).
* Parapyruvate <=> Pyruvate. Parapyruvate <=> 2 Pyruvate (R00008, EC 4.1.3.17). Catalysed by 4-hydroxy-4-methyl-2-oxoglutarate aldolase: ligK (Arad_2915), Arad_7233, Arad_7357, menG (Arad_7492).
* Galactitol <=> D-Tagatose. Galactitol + NAD+ <=> D-Tagatose + NADH + H+ (R02928, EC 1.1.1.16). Catalysed by galactitol 2-dehydrogenase / sorbitol dehydrogenase: Arad_12179.
* D-Tagatose <=> D-Tagatose 6-phosphate. ATP + D-Tagatose <=> ADP + D-Tagatose 6-phosphate (R02927, EC 2.7.1.101). Catalysed by tagatose kinase: Arad_12387, Arad_9625.
* D-Galactose <=> D-Galactono-1,4-lactone. D-Galactose + NAD+ <=> D-Galactono-1,4-lactone + NADH + H+ (R01094, EC 1.1.1.48). Catalysed by D-galactose 1-dehydrogenase: gal (Arad_1691); galactose dehydrogenase: fabG1 (Arad_1105).
* D-Galactose <=> D-Galactono-1,4-lactone. D-Galactose + NADP+ <=> D-Galactono-1,4-lactone + NADPH + H+ (R01097, EC 1.1.1.120, 1.1.1.48). Catalysed by D-galactose 1-dehydrogenase: gal; galactose dehydrogenase: fabG1.
* UDP-L-arabinose <=> UDP-L-arabinofuranose (R09009, EC 5.4.99.9). Catalysed by UDP-galactopyranose mutase: glf.
* Arabinan <=> L-Arabinose. Arabinan + H2O <=> Arabinan + L-Arabinose (R01762, EC 3.2.1.55). Catalysed by alpha-L-arabinofuranosidase: Arad_9457.
* Lactose <=> alpha-D-Glucose + D-Galactose. Lactose + H2O <=> alpha-D-Glucose + D-Galactose (R01678, EC 3.2.1.23). Catalysed by beta-galactosidase: lacZ2 (Arad_9548).
* Raffinose <=> Sucrose. Raffinose + H2O <=> D-Galactose + Sucrose (R01103, EC 3.2.1.22). Catalysed by alpha-galactosidase: agaL2 (Arad_9538), agaL1 (Arad_9545); alpha-galactosidase: Arad_8317.
* Melibiose <=> D-Glucose. Melibiose + H2O <=> D-Galactose + D-Glucose (R01101, EC 3.2.1.22). Catalysed by alpha-galactosidase: agaL2, agaL1; alpha-galactosidase: Arad_8317.
* D-Gal alpha 1->6D-Gal alpha 1->6D-Glucose <=> D-Galactose. D-Gal alpha 1->6D-Gal alpha 1->6D-Glucose + H2O <=> D-Galactose + Melibiose (R05549, EC 3.2.1.22). Catalysed by alpha-galactosidase: agaL2, agaL1; alpha-galactosidase: Arad_8317.
* Raffinose <=> Stachyose. Stachyose + H2O <=> Raffinose + D-Galactose (R03634, EC 3.2.1.22). Catalysed by alpha-galactosidase: agaL2, agaL1; alpha-galactosidase: Arad_8317.
* sn-Glycerol 3-phosphate <=> Glycerone phosphate. sn-Glycerol 3-phosphate + NAD+ <=> Glycerone phosphate + NADH + H+ (R00842, EC 1.1.1.94). Catalysed by glycerol-3-phosphate dehydrogenase (NAD(P)+): gpsA (Arad_4354).
* sn-Glycerol 3-phosphate <=> Glycerone phosphate. sn-Glycerol 3-phosphate + NADP+ <=> Glycerone phosphate + NADPH + H+ (R00844, EC 1.1.1.94). Catalysed by glycerol-3-phosphate dehydrogenase (NAD(P)+): gpsA.
* sn-Glycerol 3-phosphate <=> Glycerol. ATP + Glycerol <=> ADP + sn-Glycerol 3-phosphate (R00847, EC 2.7.1.30). Catalysed by glycerol kinase: glpK (Arad_3310), glpK (Arad_8185).
* sn-Glycerol 3-phosphate <=> Glycerone phosphate. sn-Glycerol 3-phosphate + FAD <=> Glycerone phosphate + FADH2 (R00848, EC 1.1.5.3). Catalysed by glycerol-3-phosphate dehydrogenase: glpD (Arad_4294), Arad_7470, Arad_8605.
* sn-Glycerol 3-phosphate <=> 1-Acyl-sn-glycerol 3-phosphate. Acyl phosphate + sn-Glycerol 3-phosphate <=> 1-Acyl-sn-glycerol 3-phosphate + Orthophosphate (R12241, EC 2.3.1.275). Catalysed by acyl phosphate:glycerol-3-phosphate acyltransferase: Arad_1894.
* 1,2-Diacyl-sn-glycerol <=> Phosphatidate. ATP + 1,2-Diacyl-sn-glycerol <=> ADP + Phosphatidate (R02240, EC 2.7.1.107). Catalysed by diacylglycerol kinase (ATP): dgkA (Arad_2732).
* N-Acetyl-D-glucosamine 6-phosphate <=> D-Glucosamine 6-phosphate. N-Acetyl-D-glucosamine 6-phosphate + H2O <=> D-Glucosamine 6-phosphate + Acetate (R02059, EC 3.5.1.25). Catalysed by N-acetylglucosamine-6-phosphate deacetylase: nagA (Arad_4653).
* N-Acetyl-D-glucosamine 6-phosphate <=> N-Acetylmuramic acid 6-phosphate. (R)-Lactate + N-Acetyl-D-glucosamine 6-phosphate <=> N-Acetylmuramic acid 6-phosphate + H2O (R08555, EC 4.2.1.126). Catalysed by N-acetylmuramic acid 6-phosphate etherase: Arad_8937.
* 1-Aminocyclopropane-1-carboxylate <=> 2-Oxobutanoate. 1-Aminocyclopropane-1-carboxylate + H2O <=> 2-Oxobutanoate + Ammonia (R00997, EC 3.5.99.7). Catalysed by 1-aminocyclopropane-1-carboxylate deaminase: Arad_8832.
* Lactosylceramide <=> Globotriaosylceramide. H2O + Globotriaosylceramide <=> D-Galactose + Lactosylceramide (R05961, EC 3.2.1.22). Catalysed by alpha-galactosidase: agaL2, agaL1; alpha-galactosidase: Arad_8317.
* Globotriaosylceramide <=> Globoside. H2O + Globoside <=> N-Acetyl-D-galactosamine + Globotriaosylceramide (R05963, EC 3.2.1.52). Catalysed by hexosaminidase: hexA.
* GM3 <=> GM2. GM2 + H2O <=> GM3 + N-Acetyl-D-galactosamine (R06004, EC 3.2.1.52). Catalysed by hexosaminidase: hexA.
* Ethanolamine <=> Acetaldehyde. Ethanolamine <=> Acetaldehyde + Ammonia (R00749, EC 4.3.1.7). Catalysed by ethanolamine ammonia-lyase large subunit: Arad_10021; ethanolamine ammonia-lyase small subunit: Arad_10020.
* CDP-diacylglycerol <=> Phosphatidylglycerophosphate. CDP-diacylglycerol + sn-Glycerol 3-phosphate <=> CMP + Phosphatidylglycerophosphate (R01801, EC 2.7.8.5). Catalysed by CDP-diacylglycerol---glycerol-3-phosphate 3-phosphatidyltransferase: pgsA (Arad_1711).
* Cardiolipin <=> Phosphatidylglycerol. 2 Phosphatidylglycerol <=> Cardiolipin + Glycerol (R07390, EC 2.7.8.-). Catalysed by cardiolipin synthase A/B: cls (Arad_9478).
* D-Glucose 6-phosphate <=> D-Glucose. ATP + D-Glucose <=> ADP + D-Glucose 6-phosphate (R00299, EC 2.7.1.2). Catalysed by glucokinase: glk; glucokinase: Arad_9637.
* D-Glucose 6-phosphate <=> D-Fructose 6-phosphate (R00771, EC 5.3.1.9). Catalysed by glucose-6-phosphate isomerase: pgi.
* D-Ornithine <=> 5-Amino-2-oxopentanoic acid. D-Ornithine + 2-Oxo acid <=> 5-Amino-2-oxopentanoic acid + D-Amino acid (R02459, EC 2.6.1.21). Catalysed by D-alanine transaminase: dat.
* Lactosylceramide <=> Glucosylceramide. Lactosylceramide + H2O <=> Glucosylceramide + D-Galactose (R03355, EC 3.2.1.23). Catalysed by beta-galactosidase: lacZ2.
* Lactosylceramide sulfate <=> Gangliotriaosylceramide-II3 sulfate. Gangliotriaosylceramide-II3 sulfate + H2O <=> Lactosylceramide sulfate + N-Acetyl-D-galactosamine (R12963, EC 3.2.1.52). Catalysed by hexosaminidase: hexA.
* Glutathione <=> Cys-Gly. Glutathione + H2O <=> Cys-Gly + L-Glutamate (R00494, EC 3.4.19.13). Catalysed by gamma-glutamyltranspeptidase / glutathione hydrolase: ggt (Arad_3585), ggt (Arad_7356), ggt (Arad_8651), ggt (Arad_8660), ggt (Arad_8914).
* Cys-Gly <=> Glycine + L-Cysteine. Cys-Gly + H2O <=> L-Cysteine + Glycine (R00899, EC 3.4.11.1, 3.4.11.2). Catalysed by leucyl aminopeptidase: Arad_0372, pepA (Arad_1686); aminopeptidase N: pepN (Arad_1504).
* Glutathione <=> (5-L-Glutamyl)-L-amino acid. Glutathione + L-Amino acid <=> Cys-Gly + (5-L-Glutamyl)-L-amino acid (R01262, EC 2.3.2.2). Catalysed by gamma-glutamyltranspeptidase / glutathione hydrolase: ggt.
* Glutathione <=> R-S-Glutathione. RX + Glutathione <=> Halide + R-S-Glutathione (R03522, EC 2.5.1.18). Catalysed by glutathione S-transferase: gstch2 (Arad_0530), gstA (Arad_1353), gstch6 (Arad_1365), Arad_1370, gstch7 (Arad_1718), gstch8 (Arad_2615), gstch9 (Arad_2717), Arad_4161, gstch10 (Arad_4687), gstch1 (Arad_7543), gstA (Arad_8633), gstc (Arad_8960), gste (Arad_9486).
* R-S-Glutathione <=> R-S-Cysteinylglycine. R-S-Glutathione + H2O <=> R-S-Cysteinylglycine + L-Glutamate (R03916, EC 2.3.2.2). Catalysed by gamma-glutamyltranspeptidase / glutathione hydrolase: ggt.
* R-S-Cysteinylglycine <=> S-Substituted L-cysteine. R-S-Cysteinylglycine + H2O <=> S-Substituted L-cysteine + Glycine (R04951, EC 3.4.11.1, 3.4.11.2). Catalysed by leucyl aminopeptidase: Arad_0372, pepA; aminopeptidase N: pepN.
* Glutathione disulfide <=> Glutathione. 2 Glutathione + NADP+ <=> Glutathione disulfide + NADPH + H+ (R00115, EC 1.8.1.7). Catalysed by glutathione reductase (NADPH): gor (Arad_2684).
* Glutathione <=> 5-Oxoproline + Cys-Gly. Glutathione <=> Cys-Gly + 5-Oxoproline (R11861, EC 4.3.2.7). Catalysed by glutathione-specific gamma-glutamylcyclotransferase: chaC (Arad_4212).
* Glutathione disulfide <=> Glutathione. Hydrogen peroxide + 2 Glutathione <=> Glutathione disulfide + 2 H2O (R00274, EC 1.11.1.9). Catalysed by glutathione peroxidase: btuE (Arad_8656).
* Glutathione disulfide <=> Glutathione. 2 Glutathione + ROOH <=> Glutathione disulfide + H2O + ROH (R12578, EC 1.11.1.27). Catalysed by glutaredoxin/glutathione-dependent peroxiredoxin: Arad_1253.
* L-Fuculose 1-phosphate <=> Glycerone phosphate. L-Fuculose 1-phosphate <=> Glycerone phosphate + (S)-Lactaldehyde (R02262, EC 4.1.2.17). Catalysed by L-fuculose-phosphate aldolase: Arad_9428.
* L-Fucose <=> L-Fucono-1,5-lactone. L-Fucose + NAD+ <=> L-Fucono-1,5-lactone + NADH + H+ (R08926, EC 1.1.1.122). Catalysed by D-threo-aldose 1-dehydrogenase: Arad_9552, Arad_9839.
* (R)-2,3-Dihydroxypropane-1-sulfonate <=> (2R)-3-Sulfolactate. (R)-2,3-Dihydroxypropane-1-sulfonate + 2 NAD+ + H2O <=> (2R)-3-Sulfolactate + 2 NADH + 2 H+ (R09545, EC 1.1.1.308). Catalysed by sulfopropanediol 3-dehydrogenase: Arad_12308.
* Nitroalkane <=> Nitrite. Ethylnitronate + Oxygen + Reduced FMN <=> Acetaldehyde + Nitrite + FMN + H2O (R00025, EC 1.13.12.16). Catalysed by nitronate monooxygenase: Arad_0761, Arad_3079.
* Peptide <=> L-Proline. Peptide + H2O <=> L-Proline + Peptide (R00135, EC 3.4.11.5). Catalysed by proline iminopeptidase: pip (Arad_1632), pip (Arad_2486), pipb2 (Arad_8441).
* (R)-Malate <=> Pyruvate. (R)-Malate + NAD+ <=> Pyruvate + CO2 + NADH + H+ (R00215, EC 1.1.1.83). Catalysed by tartrate dehydrogenase/decarboxylase / D-malate dehydrogenase: Arad_7660, Arad_9169.
* 4-Carboxy-4-hydroxy-2-oxoadipate <=> Oxaloacetate. 4-Carboxy-4-hydroxy-2-oxoadipate <=> Oxaloacetate + Pyruvate (R00350, EC 4.1.3.17). Catalysed by 4-hydroxy-4-methyl-2-oxoglutarate aldolase: ligK, Arad_7233, Arad_7357, menG.
* 4-Hydroxy-2-oxoglutarate <=> Glyoxylate. 4-Hydroxy-2-oxoglutarate <=> Pyruvate + Glyoxylate (R00470, EC 4.1.3.42). Catalysed by 2-dehydro-3-deoxyphosphogluconate aldolase / (4S)-4-hydroxy-2-oxoglutarate aldolase: eda.
* L-Asparagine <=> L-Aspartate. L-Asparagine + H2O <=> L-Aspartate + Ammonia (R00485, EC 3.5.1.1). Catalysed by L-asparaginase: Arad_8852.
* Nitrile <=> Ammonia. Nitrile + 2 H2O <=> Carboxylate + Ammonia (R00540, EC 3.5.5.1). Catalysed by nitrilase: Arad_12186, Arad_12224, Arad_12225, Arad_8067.
* L-Asparagine <=> L-Aspartate. ATP + L-Aspartate + L-Glutamine + H2O <=> AMP + Diphosphate + L-Asparagine + L-Glutamate (R00578, EC 6.3.5.4). Catalysed by asparagine synthase (glutamine-hydrolysing): asnB (Arad_12096), asnB (Arad_7631).
* ITP <=> IMP. ITP + H2O <=> IMP + Diphosphate (R00720, EC 3.6.1.66). Catalysed by XTP/dITP diphosphohydrolase: rdgB; nucleoside triphosphate diphosphatase: mazG.
* ITP <=> IDP. ATP + IDP <=> ADP + ITP (R00722, EC 2.7.4.6). Catalysed by nucleoside-diphosphate kinase: ndk.
* Ethanol <=> Acetaldehyde. Ethanol + NADP+ <=> Acetaldehyde + NADPH + H+ (R00746, EC 1.1.1.2). Catalysed by alcohol dehydrogenase (NADP+): adh (Arad_2869).
* Ethanol <=> Acetaldehyde. Ethanol + NAD+ <=> Acetaldehyde + NADH + H+ (R00754, EC 1.1.1.1). Catalysed by alcohol dehydrogenase: Arad_1406; S-(hydroxymethyl)glutathione dehydrogenase / alcohol dehydrogenase: Arad_2510; alcohol dehydrogenase, propanol-preferring: adhA2.
* Mannitol <=> D-Fructose. Mannitol + NAD+ <=> D-Fructose + NADH + H+ (R00868, EC 1.1.1.67). Catalysed by mannitol 2-dehydrogenase: mtlK (Arad_4011).
* D-Sorbitol <=> D-Fructose. D-Sorbitol + NAD+ <=> D-Fructose + NADH + H+ (R00875, EC 1.1.1.-). Catalysed by galactitol 2-dehydrogenase / sorbitol dehydrogenase: Arad_12179.
* Dolichyl phosphate D-mannose <=> GDP-mannose + Dolichyl phosphate. GDP-mannose + Dolichyl phosphate <=> GDP + Dolichyl phosphate D-mannose (R01009, EC 2.4.1.83). Catalysed by dolichol-phosphate mannosyltransferase: Arad_8347.
* D-Ribose <=> D-Ribose 5-phosphate. ATP + D-Ribose <=> ADP + D-Ribose 5-phosphate (R01051, EC 2.7.1.15). Catalysed by ribokinase: rbsK (Arad_0670), rbsK (Arad_9791).
* Butanal <=> Butanoyl-CoA. Butanal + CoA + NAD+ <=> Butanoyl-CoA + NADH + H+ (R01172, EC 1.2.1.10). Catalysed by acetaldehyde dehydrogenase: Arad_7256.
* O-Acetyl-L-homoserine <=> L-Homocysteine. O-Acetyl-L-homoserine + Hydrogen sulfide <=> L-Homocysteine + Acetate (R01287, EC 2.5.1.49). Catalysed by O-acetylhomoserine (thiol)-lyase: Arad_1818.
* Acyl-[acyl-carrier protein] <=> trans-2,3-Dehydroacyl-[acyl-carrier protein]. Acyl-[acyl-carrier protein] + NADP+ <=> trans-2,3-Dehydroacyl-[acyl-carrier protein] + NADPH + H+ (R01404, EC 1.3.1.10). Catalysed by enoyl-[acyl-carrier protein] reductase I: fabI1, fabI2.
* 5-Methylcytosine <=> Thymine. 5-Methylcytosine + H2O <=> Thymine + Ammonia (R01411, EC 3.5.4.1). Catalysed by cytosine/creatinine deaminase: codAb, codAch2.
* 1,4-beta-D-Xylan <=> D-Xylose. D-Xylose + 1,4-beta-D-Xylan <=> 1,4-beta-D-Xylan + H2O (R01433, EC 3.2.1.37). Catalysed by xylan 1,4-beta-xylosidase: xynA (Arad_2646).
* D-Xylonate <=> 2-Dehydro-3-deoxy-D-xylonate. D-Xylonate <=> 2-Dehydro-3-deoxy-D-xylonate + H2O (R02429, EC 4.2.1.82). Catalysed by xylonate dehydratase: ilvD (Arad_3555).
* D-Xylose <=> D-Xylulose (R01432, EC 5.3.1.5). Catalysed by xylose isomerase: xylA.
* Cob(I)alamin <=> Cobamide coenzyme. ATP + Cob(I)alamin <=> Triphosphate + Cobamide coenzyme (R01492, EC 2.5.1.17). Catalysed by cob(I)alamin adenosyltransferase: Arad_4189; cob(I)alamin adenosyltransferase: cobO.
* Deoxycytidine <=> dCMP. dCMP + H2O <=> Deoxycytidine + Orthophosphate (R01664, EC 3.1.3.5, 3.1.3.89). Catalysed by 5'/3'-nucleotidase: surE; 5'-nucleotidase: Arad_1608; 5'-nucleotidase / UDP-sugar diphosphatase: Arad_3820.
* Pyridoxal <=> Pyridoxine. Pyridoxine + NADP+ <=> Pyridoxal + NADPH + H+ (R01708, EC 1.1.1.65). Catalysed by pyridoxine 4-dehydrogenase: Arad_0567, Arad_0725.
* Pyridoxal <=> Pyridoxamine. Pyridoxamine + H2O + Oxygen <=> Pyridoxal + Ammonia + Hydrogen peroxide (R01710, EC 1.4.3.5). Catalysed by pyridoxamine 5'-phosphate oxidase: pdxH.
* Pyridoxal <=> Pyridoxine. Pyridoxine + Oxygen <=> Pyridoxal + Hydrogen peroxide (R01711, EC 1.4.3.5). Catalysed by pyridoxamine 5'-phosphate oxidase: pdxH.
* (R)-S-Lactoylglutathione <=> (R)-Lactate. (R)-S-Lactoylglutathione + H2O <=> Glutathione + (R)-Lactate (R01736, EC 3.1.2.6). Catalysed by hydroxyacylglutathione hydrolase: Arad_3162, gloB (Arad_4219).
* O-Acetyl-L-homoserine <=> L-Homoserine. Acetyl-CoA + L-Homoserine <=> CoA + O-Acetyl-L-homoserine (R01776, EC 2.3.1.31). Catalysed by homoserine O-succinyltransferase/O-acetyltransferase: metA.
* Quinate <=> 3-Dehydroquinate. Quinate + NAD+ <=> 3-Dehydroquinate + NADH + H+ (R01872, EC 1.1.1.24). Catalysed by quinate/shikimate dehydrogenase (NAD+): aroEc.
* D-Glucosamine <=> D-Glucosamine 6-phosphate. ATP + D-Glucosamine <=> ADP + D-Glucosamine 6-phosphate (R01961, EC 2.7.1.8). Catalysed by glucosamine kinase: Arad_3067, Arad_8935.
* O-Acetyl-L-homoserine <=> L-Homocysteine. O-Acetyl-L-homoserine + Thiosulfate + Thioredoxin + H+ <=> L-Homocysteine + Sulfite + Thioredoxin disulfide + Acetate (R02026). Catalysed by O-acetylhomoserine (thiol)-lyase: Arad_1818.
* Imidazole-4-acetaldehyde <=> Imidazole-4-acetate. Imidazole-4-acetaldehyde + NAD+ + H2O <=> Imidazole-4-acetate + NADH + H+ (R04065, EC 1.2.1.3). Catalysed by aldehyde dehydrogenase (NAD+): Arad_12216, Arad_4484, Arad_8238, Arad_9168.
* N-Methylhistamine <=> Methylimidazole acetaldehyde. N-Methylhistamine + H2O + Oxygen <=> Methylimidazole acetaldehyde + Ammonia + Hydrogen peroxide (R04674, EC 1.4.3.4). Catalysed by monoamine oxidase: Arad_0120.
* Mannitol <=> D-Mannitol 1-phosphate. D-Mannitol 1-phosphate + H2O <=> Mannitol + Orthophosphate (R02167, EC 3.1.3.22). Catalysed by mannitol-1-/sugar-/sorbitol-6-phosphatase: Arad_12394, Arad_3709, Arad_9623.
* Nicotinamide-beta-riboside <=> Nicotinamide. Nicotinamide-beta-riboside + Orthophosphate <=> Nicotinamide + alpha-D-Ribose 1-phosphate (R02294, EC 2.4.2.1). Catalysed by purine-nucleoside phosphorylase: Arad_0344.
* Nicotinamide-beta-riboside <=> Nicotinamide D-ribonucleotide. Nicotinamide D-ribonucleotide + H2O <=> Nicotinamide-beta-riboside + Orthophosphate (R02323, EC 3.1.3.5). Catalysed by 5'/3'-nucleotidase: surE; 5'-nucleotidase / UDP-sugar diphosphatase: Arad_3820.
* Nicotinamide D-ribonucleotide <=> NAD+. NAD+ + H2O <=> AMP + Nicotinamide D-ribonucleotide (R00103, EC 3.6.1.22, 3.6.1.9). Catalysed by NAD+ diphosphatase: Arad_0188; nucleoside triphosphate diphosphatase: mazG.
* Nicotinamide D-ribonucleotide <=> NAD+. ATP + Nicotinamide D-ribonucleotide <=> Diphosphate + NAD+ (R00137, EC 2.7.7.18). Catalysed by nicotinate-nucleotide adenylyltransferase: nadD.
* Nicotinamide D-ribonucleotide <=> Nicotinate D-ribonucleotide. Nicotinamide D-ribonucleotide + H2O <=> Nicotinate D-ribonucleotide + Ammonia (R02322, EC 3.5.1.42). Catalysed by nicotinamide-nucleotide amidase: cinA2 (Arad_2261).
* L-Rhamnose <=> L-Rhamnulose (R02437, EC 5.3.1.14). Catalysed by L-rhamnose isomerase / sugar isomerase: rhaI (Arad_8646).
* Deoxycytidine <=> Deoxyuridine. Deoxycytidine + H2O <=> Deoxyuridine + Ammonia (R02485, EC 3.5.4.5). Catalysed by cytidine deaminase: cdd.
* Deoxyuridine <=> dUMP. ATP + Deoxyuridine <=> ADP + dUMP (R02099, EC 2.7.1.21). Catalysed by thymidine kinase: tdk.
* Deoxyuridine <=> dUMP. dUMP + H2O <=> Deoxyuridine + Orthophosphate (R02102, EC 3.1.3.5, 3.1.3.89). Catalysed by 5'/3'-nucleotidase: surE; 5'-nucleotidase: Arad_1608; 5'-nucleotidase / UDP-sugar diphosphatase: Arad_3820.
* Deoxyuridine <=> Uracil. Deoxyuridine + Orthophosphate <=> Uracil + 2-Deoxy-D-ribose 1-phosphate (R02484, EC 2.4.2.3, 2.4.2.4, 2.4.2.1). Catalysed by uridine phosphorylase: udp; thymidine phosphorylase: deoA; purine-nucleoside phosphorylase: Arad_0344.
* (R)-Lactaldehyde <=> Methylglyoxal. (R)-Lactaldehyde + NAD+ <=> Methylglyoxal + NADH + H+ (R02527, EC 1.1.1.79). Catalysed by glyoxylate/hydroxypyruvate reductase: Arad_0308, Arad_7092, Arad_7363, Arad_9166.
* (R)-S-Lactoylglutathione <=> Methylglyoxal. (R)-S-Lactoylglutathione <=> Glutathione + Methylglyoxal (R02530, EC 4.4.1.5). Catalysed by lactoylglutathione lyase: gloA (Arad_0748), gloA (Arad_2183), Arad_4048.
* beta-D-Fructose 6-phosphate <=> alpha-D-Glucose 6-phosphate. alpha-D-Glucose 6-phosphate <=> beta-D-Fructose 6-phosphate (R02740, EC 5.3.1.9). Catalysed by glucose-6-phosphate isomerase: pgi.
* 2-Deoxy-D-ribose 1-phosphate <=> 2-Deoxy-D-ribose 5-phosphate (R02749, EC 5.4.2.7). Catalysed by phosphopentomutase: deoB.
* 2-Deoxy-D-ribose 5-phosphate <=> D-Glyceraldehyde 3-phosphate. 2-Deoxy-D-ribose 5-phosphate <=> D-Glyceraldehyde 3-phosphate + Acetaldehyde (R01066, EC 4.1.2.4). Catalysed by deoxyribose-phosphate aldolase: deoC (Arad_0346).
* 2-Deoxy-D-ribose 5-phosphate <=> Deoxyribose. 2-Deoxy-D-ribose 5-phosphate + ADP <=> Deoxyribose + ATP (R02750, EC 2.7.1.15). Catalysed by ribokinase: rbsK.
* 3-Oxoacyl-[acyl-carrier protein] <=> (3R)-3-Hydroxyacyl-[acyl-carrier protein]. (3R)-3-Hydroxyacyl-[acyl-carrier protein] + NADP+ <=> 3-Oxoacyl-[acyl-carrier protein] + NADPH + H+ (R02767, EC 1.1.1.100). Catalysed by 3-oxoacyl-[acyl-carrier protein] reductase: agnD3, Arad_1515, fabG, Arad_1834, Arad_3575, Arad_4291, Arad_4457, Arad_4914, Arad_7507, Arad_7509, Arad_9222, Arad_9489, Arad_9859.
* (3R)-3-Hydroxyacyl-[acyl-carrier protein] <=> trans-2,3-Dehydroacyl-[acyl-carrier protein]. (3R)-3-Hydroxyacyl-[acyl-carrier protein] <=> trans-2,3-Dehydroacyl-[acyl-carrier protein] + H2O (R10208, EC 4.2.1.59). Catalysed by 3-hydroxyacyl-[acyl-carrier protein] dehydratase / trans-2-decenoyl-[acyl-carrier protein] isomerase: fabA; 3-hydroxyacyl-[acyl-carrier-protein] dehydratase: fabZ, Arad_2778.
* UDP-N-acetylmuramoyl-L-alanine <=> UDP-N-acetylmuramoyl-L-alanyl-D-glutamate. ATP + UDP-N-acetylmuramoyl-L-alanine + D-Glutamate <=> ADP + Orthophosphate + UDP-N-acetylmuramoyl-L-alanyl-D-glutamate (R02783, EC 6.3.2.9). Catalysed by UDP-N-acetylmuramoylalanine--D-glutamate ligase: murD (Arad_2998).
* UDP-N-acetylmuramoyl-L-alanyl-gamma-D-glutamyl-L-lysine <=> UDPMurNAc(oyl-L-Ala-D-gamma-Glu-L-Lys-D-Ala-D-Ala). ATP + UDP-N-acetylmuramoyl-L-alanyl-gamma-D-glutamyl-L-lysine + D-Alanyl-D-alanine <=> ADP + Orthophosphate + UDPMurNAc(oyl-L-Ala-D-gamma-Glu-L-Lys-D-Ala-D-Ala) (R04573, EC 6.3.2.10). Catalysed by UDP-N-acetylmuramoyl-tripeptide--D-alanyl-D-alanine ligase: murF.
